140.36 (emmamglass/PATHGENN): Folate biosynthesis
Organism: Borrelia hermsii
5 reactions and 2 genes.
The model file names no subsystems; reactions are grouped by the subsystem or pathway that their identifiers have in BiGG, VMH, KEGG or MetaCyc, so a group may be only a fragment of its pathway.
Identifiers like rus:RBI_I01799 are KEGG genes, often of other species, which seem to stand in for this genome's matching genes.

1. Gtp 8,9-Hydrolase, EC 3.5.4.16
   H2O + GTP -> Formamidopyrimidine nucleoside triphosphate + H+  (cytosol)
   Genes: rus:RBI_I01799

2. Formamidopyrimidine Nucleoside Triphosphate Amidohydrolase, EC 3.5.4.16
   H2O + Formamidopyrimidine nucleoside triphosphate <-> Formate + 2,5-Diaminopyrimidine nucleoside triphosphate + H+  (cytosol)
   Genes: rus:RBI_I01799

3. 2,5-Diaminopyrimidine Nucleoside Triphosphate Mutase, EC 3.5.4.16
   2,5-Diaminopyrimidine nucleoside triphosphate <-> 2,5-Diamino-6-(5'-triphosphoryl-3',4'-trihydroxy-2'-oxopentyl)- amino-4-oxopyrimidine  (cytosol)
   Genes: rus:RBI_I01799

4. 2-Amino-4-Hydroxy-6-(Erythro-1,2,3-Trihydroxypropyl) Dihydropteridine Triphosphate Hydrolase, EC 3.5.4.16
   2,5-Diamino-6-(5'-triphosphoryl-3',4'-trihydroxy-2'-oxopentyl)- amino-4-oxopyrimidine -> 7,8-Dihydroneopterin 3'-triphosphate + H2O  (cytosol)
   Genes: rus:RBI_I01799

5. Aminodeoxychorismate Synthase, EC 2.6.1.85
   Chorismate + L-Glutamine <-> ADC + L-Glutamate  (cytosol)
   Genes: rha:RHA1_ro06665

Genes: rus:RBI_I01799, rha:RHA1_ro06665